A KEGG organism pathway
Organism: Stutzerimonas stutzeri RCH2 (Prokaryotes > Bacteria > other Gammaproteobacteria > Stutzerimonas)
The steps and any description are KEGG's general ones. This genome's genes are matched to them by orthology.

## Reaction sequence 1
Step 1: ADP => dADP. dADP + Thioredoxin disulfide + H2O <=> Thioredoxin + ADP (R02017, EC 1.17.4.1). Catalysed by ribonucleoside-diphosphate reductase alpha chain: Psest_2731, Psest_4225; ribonucleoside-diphosphate reductase beta chain: Psest_2732.
Step 2: dADP <=> dATP. ATP + dADP <=> ADP + dATP (R01137, EC 2.7.4.6). Catalysed by nucleoside-diphosphate kinase: Psest_1258.
Step 3: New starting compound: GDP => dGDP. dGDP + Thioredoxin disulfide + H2O <=> GDP + Thioredoxin (R02019, EC 1.17.4.1). Catalysed by ribonucleoside-diphosphate reductase alpha chain: Psest_2731, Psest_4225; ribonucleoside-diphosphate reductase beta chain: Psest_2732.
Step 4: dGDP <=> dGTP. ATP + dGDP <=> ADP + dGTP (R01857, EC 2.7.4.6). Catalysed by nucleoside-diphosphate kinase: Psest_1258.
Step 5: New starting compound: CDP => dCDP. dCDP + Thioredoxin disulfide + H2O <=> Thioredoxin + CDP (R02024, EC 1.17.4.1). Catalysed by ribonucleoside-diphosphate reductase alpha chain: Psest_2731, Psest_4225; ribonucleoside-diphosphate reductase beta chain: Psest_2732.
Step 6: dCDP <=> dCTP. ATP + dCDP <=> ADP + dCTP (R02326, EC 2.7.4.6). Catalysed by nucleoside-diphosphate kinase: Psest_1258.
Step 7: New starting compound: UDP <=> dUDP. dUDP + Thioredoxin disulfide + H2O <=> Thioredoxin + UDP (R02018, EC 1.17.4.1). Catalysed by ribonucleoside-diphosphate reductase alpha chain: Psest_2731, Psest_4225; ribonucleoside-diphosphate reductase beta chain: Psest_2732.
Step 8: dUDP <=> dUTP. ATP + dUDP <=> ADP + dUTP (R02331, EC 2.7.4.6). Catalysed by nucleoside-diphosphate kinase: Psest_1258.

## Reaction sequence 2
Step 1: UDP <=> dUDP. Reaction R02018 (Psest_2731, Psest_4225, Psest_2732), as in step 7 of reaction sequence 1.
Step 2: dUDP <=> dUTP. Reaction R02331 (Psest_1258), as in step 8 of reaction sequence 1.
Step 3: dUTP => dUMP. dUTP + H2O <=> dUMP + Diphosphate (R02100, EC 3.6.1.23). Catalysed by dUTP diphosphatase: Psest_3805.
Step 4: dUMP => dTMP. dUMP + 5,10-Methylenetetrahydrofolate <=> Dihydrofolate + dTMP (R02101, EC 2.1.1.45). Catalysed by thymidylate synthase: Psest_3858.
Step 5: dTMP => dTDP. ATP + dTMP <=> ADP + dTDP (R02094, EC 2.7.4.9). Catalysed by dTMP kinase: Psest_1693.
Step 6: dTDP <=> dTTP. ATP + dTDP <=> ADP + dTTP (R02093, EC 2.7.4.6). Catalysed by nucleoside-diphosphate kinase: Psest_1258.

## Reaction sequence 3
Step 1: IMP => Xanthosine 5'-phosphate. IMP + NAD+ + H2O <=> Xanthosine 5'-phosphate + NADH + H+ (R01130, EC 1.1.1.205). Catalysed by IMP dehydrogenase: Psest_1286.
Step 2: Xanthosine 5'-phosphate => GMP. ATP + Xanthosine 5'-phosphate + Ammonia <=> AMP + Diphosphate + GMP (R01230, EC 6.3.5.2). Catalysed by GMP synthase (glutamine-hydrolysing): Psest_1287. Alternatively: ATP + Xanthosine 5'-phosphate + L-Glutamine + H2O <=> AMP + Diphosphate + GMP + L-Glutamate (R01231, EC 6.3.5.2). Catalysed by GMP synthase (glutamine-hydrolysing): Psest_1287.
Step 3: GMP <=> GDP. ATP + GMP <=> ADP + GDP (R00332, EC 2.7.4.8). Catalysed by guanylate kinase: Psest_3815.
Step 4: GDP <=> GTP. ATP + GDP <=> ADP + GTP (R00330, EC 2.7.4.6). Catalysed by nucleoside-diphosphate kinase: Psest_1258.

## Reaction sequence 4
Step 1: UMP <=> UDP. ATP + UMP <=> ADP + UDP (R00158, EC 2.7.4.22). Catalysed by uridylate kinase: Psest_2840.
Step 2: UDP <=> UTP. ATP + UDP <=> ADP + UTP (R00156, EC 2.7.4.6). Catalysed by nucleoside-diphosphate kinase: Psest_1258.
Step 3: UTP => CTP. ATP + UTP + Ammonia <=> ADP + Orthophosphate + CTP (R00571, EC 6.3.4.2). Catalysed by CTP synthase: Psest_2824. Alternatively: ATP + UTP + L-Glutamine + H2O <=> ADP + Orthophosphate + CTP + L-Glutamate (R00573, EC 6.3.4.2). Catalysed by CTP synthase: Psest_2824.
Step 4: CTP <=> CDP. ATP + CDP <=> ADP + CTP (R00570, EC 2.7.4.6). Catalysed by nucleoside-diphosphate kinase: Psest_1258.

## Reaction sequence 5 (genes listed for only part of it)
Step 1: AMP => IMP. Reaction R00181. No gene is listed for this step.
Step 2: IMP => Inosine. IMP + H2O <=> Inosine + Orthophosphate (R01126, EC 3.1.3.5, 3.1.3.-). Catalysed by 5'/3'-nucleotidase: Psest_2810; GMP/IMP 5'-nucleotidase: Psest_3962.
Step 3: From the substrate of step 1: AMP => Adenosine. AMP + H2O <=> Adenosine + Orthophosphate (R00183, EC 3.1.3.5). Catalysed by 5'/3'-nucleotidase: Psest_2810.
Step 4: Adenosine => Inosine. Adenosine + H2O <=> Inosine + Ammonia (R01560, EC 3.5.4.4). Catalysed by purine-nucleoside/S-methyl-5'-thioadenosine phosphorylase / adenosine deaminase: Psest_0710.
Step 5: Inosine <=> Hypoxanthine. Inosine + Orthophosphate <=> Hypoxanthine + alpha-D-Ribose 1-phosphate (R01863, EC 2.4.2.1). Catalysed by purine-nucleoside/S-methyl-5'-thioadenosine phosphorylase / adenosine deaminase: Psest_0710; purine/pyrimidine-nucleoside phosphorylase: Psest_2502.
Step 6: Hypoxanthine => Xanthine. Hypoxanthine + NAD+ + H2O <=> Xanthine + NADH + H+ (R01768, EC 1.17.1.4). Catalysed by xanthine dehydrogenase YagR molybdenum-binding subunit: Psest_3444; xanthine dehydrogenase YagS FAD-binding subunit: Psest_3445; xanthine dehydrogenase small subunit: Psest_1211; xanthine dehydrogenase large subunit: Psest_1210; xanthine dehydrogenase YagT iron-sulfur-binding subunit: Psest_3446.
Step 7: Xanthine => Urate. Xanthine + NAD+ + H2O <=> Urate + NADH + H+ (R02103, EC 1.17.1.4). Catalysed by xanthine dehydrogenase YagR molybdenum-binding subunit: Psest_3444; xanthine dehydrogenase YagS FAD-binding subunit: Psest_3445; xanthine dehydrogenase small subunit: Psest_1211; xanthine dehydrogenase large subunit: Psest_1210; xanthine dehydrogenase YagT iron-sulfur-binding subunit: Psest_3446.

## Reaction sequence 6
Step 1: IMP => N6-(1,2-Dicarboxyethyl)-AMP. GTP + IMP + L-Aspartate <=> GDP + Orthophosphate + N6-(1,2-Dicarboxyethyl)-AMP (R01135, EC 6.3.4.4). Catalysed by adenylosuccinate synthase: Psest_0688.
Step 2: N6-(1,2-Dicarboxyethyl)-AMP => AMP. N6-(1,2-Dicarboxyethyl)-AMP <=> Fumarate + AMP (R01083, EC 4.3.2.2). Catalysed by adenylosuccinate lyase: Psest_2019.
Step 3: AMP <=> ADP. ATP + AMP <=> 2 ADP (R00127, EC 2.7.4.3). Catalysed by adenylate kinase: Psest_1558.
Step 4: ADP <=> ATP. ATP + NDP <=> ADP + Nucleoside triphosphate (R00331, EC 2.7.4.6). Catalysed by nucleoside-diphosphate kinase: Psest_1258.

## Reaction sequence 7
Step 1: GMP => Guanosine. GMP + H2O <=> Guanosine + Orthophosphate (R01227, EC 3.1.3.5, 3.1.3.-). Catalysed by 5'/3'-nucleotidase: Psest_2810; GMP/IMP 5'-nucleotidase: Psest_3962.
Step 2: Guanosine <=> Guanine. Guanosine + Orthophosphate <=> Guanine + alpha-D-Ribose 1-phosphate (R02147, EC 2.4.2.1). Catalysed by purine-nucleoside/S-methyl-5'-thioadenosine phosphorylase / adenosine deaminase: Psest_0710; purine/pyrimidine-nucleoside phosphorylase: Psest_2502.
Step 3: Guanine => Xanthine. Guanine + H2O <=> Xanthine + Ammonia (R01676, EC 3.5.4.3). Catalysed by guanine deaminase: Psest_1208.
Step 4: Xanthine => Urate. Reaction R02103 (Psest_3444, Psest_3445, Psest_1211, Psest_1210, Psest_3446), as in step 7 of reaction sequence 5.

## Further reactions
* AMP => Adenine. AMP + H2O <=> Adenine + D-Ribose 5-phosphate (R00182, EC 3.2.2.4). Catalysed by AMP nucleosidase: Psest_0542; pyrimidine/purine-5'-nucleotide nucleosidase: Psest_4222.
* Adenine <=> AMP. AMP + Diphosphate <=> Adenine + 5-Phospho-alpha-D-ribose 1-diphosphate (R00190, EC 2.4.2.7). Catalysed by adenine phosphoribosyltransferase: Psest_2539.
* Adenine => Hypoxanthine. Adenine + H2O <=> Hypoxanthine + Ammonia (R01244, EC 3.5.4.2). Catalysed by adenine deaminase: Psest_0743.
* Hypoxanthine => IMP. IMP + Diphosphate <=> Hypoxanthine + 5-Phospho-alpha-D-ribose 1-diphosphate (R01132, EC 2.4.2.8). Catalysed by hypoxanthine phosphoribosyltransferase: Psest_1121.
* dGTP => Deoxyguanosine. dGTP + H2O <=> Deoxyguanosine + Triphosphate (R01856, EC 3.1.5.1). Catalysed by dGTPase: Psest_1953, Psest_2790.
* dGMP => Deoxyguanosine. dGMP + H2O <=> Deoxyguanosine + Orthophosphate (R01968, EC 3.1.3.5). Catalysed by 5'/3'-nucleotidase: Psest_2810.
* Guanine => GMP. GMP + Diphosphate <=> Guanine + 5-Phospho-alpha-D-ribose 1-diphosphate (R01229, EC 2.4.2.22, 2.4.2.8). Catalysed by hypoxanthine phosphoribosyltransferase: Psest_1121; xanthine phosphoribosyltransferase: Psest_3788.
* dGMP <=> dGDP. ATP + dGMP <=> ADP + dGDP (R02090, EC 2.7.4.8). Catalysed by guanylate kinase: Psest_3815.
* CMP => Cytosine. CMP + H2O <=> Cytosine + D-Ribose 5-phosphate (R00510, EC 3.2.2.10). Catalysed by pyrimidine/purine-5'-nucleotide nucleosidase: Psest_4222.
* Cytosine => Uracil. Cytosine + H2O <=> Uracil + Ammonia (R00974, EC 3.5.4.1). Catalysed by cytosine/creatinine deaminase: Psest_0773.
* Uracil => UMP. UMP + Diphosphate <=> Uracil + 5-Phospho-alpha-D-ribose 1-diphosphate (R00966, EC 2.4.2.9). Catalysed by uracil phosphoribosyltransferase: Psest_1120; pyrimidine operon attenuation protein / uracil phosphoribosyltransferase: Psest_0292.
* UMP => Uridine. UMP + H2O <=> Uridine + Orthophosphate (R00963, EC 3.1.3.5). Catalysed by 5'/3'-nucleotidase: Psest_2810.
* UMP => Uracil. UMP + H2O <=> Uracil + D-Ribose 5-phosphate (R12955, EC 3.2.2.10). Catalysed by pyrimidine/purine-5'-nucleotide nucleosidase: Psest_4222.
* Uridine <=> Uracil. Uridine + Orthophosphate <=> Uracil + alpha-D-Ribose 1-phosphate (R01876, EC 2.4.2.2). Catalysed by purine/pyrimidine-nucleoside phosphorylase: Psest_2502.
* CMP => Cytidine. CMP + H2O <=> Cytidine + Orthophosphate (R00511, EC 3.1.3.5). Catalysed by 5'/3'-nucleotidase: Psest_2810.
* CMP <=> CDP. ATP + CMP <=> ADP + CDP (R00512, EC 2.7.4.25). Catalysed by CMP/dCMP kinase: Psest_1987.
* Cytidine <=> Cytosine. Cytidine + Orthophosphate <=> Cytosine + alpha-D-Ribose 1-phosphate (R02296, EC 2.4.2.2). Catalysed by purine/pyrimidine-nucleoside phosphorylase: Psest_2502.
* dUMP => dUDP. ATP + dUMP <=> ADP + dUDP (R02098, EC 2.7.4.9). Catalysed by dTMP kinase: Psest_1693.
* dUMP => Deoxyuridine. dUMP + H2O <=> Deoxyuridine + Orthophosphate (R02102, EC 3.1.3.5). Catalysed by 5'/3'-nucleotidase: Psest_2810.
* dCMP => Deoxycytidine. dCMP + H2O <=> Deoxycytidine + Orthophosphate (R01664, EC 3.1.3.5). Catalysed by 5'/3'-nucleotidase: Psest_2810.
* dCMP <=> dCDP. ATP + dCMP <=> ADP + dCDP (R01665, EC 2.7.4.25). Catalysed by CMP/dCMP kinase: Psest_1987.
* dCTP => dUTP. dCTP + H2O <=> dUTP + Ammonia (R02325, EC 3.5.4.13). Catalysed by dCTP deaminase: Psest_3044.
* dTMP => Thymidine. dTMP + H2O <=> Thymidine + Orthophosphate (R01569, EC 3.1.3.5). Catalysed by 5'/3'-nucleotidase: Psest_2810.
* dTMP => Thymine. dTMP + H2O <=> Thymine + 2-Deoxy-D-ribose 1-phosphate (R12956, EC 3.2.2.10). Catalysed by pyrimidine/purine-5'-nucleotide nucleosidase: Psest_4222.
* Thymidine <=> Thymine. Thymidine + Orthophosphate <=> Thymine + 2-Deoxy-D-ribose 1-phosphate (R01570, EC 2.4.2.2, 2.4.2.4). Catalysed by thymidine phosphorylase: Psest_3523; purine/pyrimidine-nucleoside phosphorylase: Psest_2502.
* dTTP => dTMP. dTTP + H2O <=> dTMP + Diphosphate (R11323, EC 3.6.1.9, 3.6.1.-). Catalysed by nucleoside triphosphate diphosphatase: Psest_1641; nucleoside triphosphate pyrophosphatase: Psest_3324.
* Adenosine <=> Adenine. Adenosine + Orthophosphate <=> Adenine + alpha-D-Ribose 1-phosphate (R01561, EC 2.4.2.1). Catalysed by purine-nucleoside/S-methyl-5'-thioadenosine phosphorylase / adenosine deaminase: Psest_0710; purine/pyrimidine-nucleoside phosphorylase: Psest_2502.
* Xanthine => Xanthosine 5'-phosphate. Xanthosine 5'-phosphate + Diphosphate <=> Xanthine + 5-Phospho-alpha-D-ribose 1-diphosphate (R02142, EC 2.4.2.22, 2.4.2.8). Catalysed by hypoxanthine phosphoribosyltransferase: Psest_1121; xanthine phosphoribosyltransferase: Psest_3788.
* Xanthosine 5'-phosphate => Xanthosine. Xanthosine 5'-phosphate + H2O <=> Xanthosine + Orthophosphate (R02719, EC 3.1.3.5). Catalysed by 5'/3'-nucleotidase: Psest_2810.
* Xanthosine <=> Xanthine. Xanthosine + Orthophosphate <=> Xanthine + alpha-D-Ribose 1-phosphate (R02297, EC 2.4.2.1). Catalysed by purine/pyrimidine-nucleoside phosphorylase: Psest_2502.
* ATP => AMP. ATP + H2O <=> AMP + Diphosphate (R00087, EC 3.6.1.9). Catalysed by nucleoside triphosphate diphosphatase: Psest_1641.
* ATP => dATP. ATP + Formate <=> dATP + CO2 + H2O (R11634, EC 1.1.98.6). Catalysed by ribonucleoside-triphosphate reductase (formate): Psest_0840.
* GTP => GMP. GTP + H2O <=> GMP + Diphosphate (R00426, EC 3.6.1.9). Catalysed by nucleoside triphosphate diphosphatase: Psest_1641.
* GTP => dGTP. GTP + Formate <=> dGTP + CO2 + H2O (R11633, EC 1.1.98.6). Catalysed by ribonucleoside-triphosphate reductase (formate): Psest_0840.
* UTP => UMP. UTP + H2O <=> UMP + Diphosphate (R00662, EC 3.6.1.9, 3.6.1.-). Catalysed by nucleoside triphosphate diphosphatase: Psest_1641; nucleoside triphosphate pyrophosphatase: Psest_3324; UTP pyrophosphatase: Psest_4311.
* UTP => dUTP. UTP + Formate <=> dUTP + CO2 + H2O (R11635, EC 1.1.98.6). Catalysed by ribonucleoside-triphosphate reductase (formate): Psest_0840.
* CTP => CMP. CTP + H2O <=> CMP + Diphosphate (R00515, EC 3.6.1.9, 3.6.1.-). Catalysed by nucleoside triphosphate diphosphatase: Psest_1641; nucleoside triphosphate pyrophosphatase: Psest_3324.
* CTP => dCTP. CTP + Formate <=> dCTP + CO2 + H2O (R11636, EC 1.1.98.6). Catalysed by ribonucleoside-triphosphate reductase (formate): Psest_0840.
* XTP => Xanthosine 5'-phosphate. XTP + H2O <=> Xanthosine 5'-phosphate + Diphosphate (R02720, EC 3.6.1.66). Catalysed by XTP/dITP diphosphohydrolase: Psest_0277, Psest_2799.
* dIDP <=> dITP. ATP + dIDP <=> ADP + dITP (R03530, EC 2.7.4.6). Catalysed by nucleoside-diphosphate kinase: Psest_1258.
* dITP => 2'-Deoxyinosine 5'-phosphate. dITP + H2O <=> 2'-Deoxyinosine 5'-phosphate + Diphosphate (R03531, EC 3.6.1.66). Catalysed by XTP/dITP diphosphohydrolase: Psest_0277, Psest_2799.
* 2'-Deoxyinosine 5'-phosphate => Deoxyinosine. 2'-Deoxyinosine 5'-phosphate + H2O <=> Deoxyinosine + Orthophosphate (R12958, EC 3.1.3.5). Catalysed by 5'/3'-nucleotidase: Psest_2810.
* IDP <=> ITP. ATP + IDP <=> ADP + ITP (R00722, EC 2.7.4.6). Catalysed by nucleoside-diphosphate kinase: Psest_1258.
* dAMP <=> dADP. ATP + dAMP <=> ADP + dADP (R01547, EC 2.7.4.3). Catalysed by adenylate kinase: Psest_1558.
* dAMP => Deoxyadenosine. dAMP + H2O <=> Deoxyadenosine + Orthophosphate (R02088, EC 3.1.3.5). Catalysed by 5'/3'-nucleotidase: Psest_2810.

Name of this pathway: Nucleotide metabolism - Stutzerimonas stutzeri RCH2
KEGG pathway psh01232
Class: Pathway map

## Modules complete in this genome
* Adenine ribonucleotide biosynthesis, IMP => ADP,ATP (M00049)
* Guanine ribonucleotide biosynthesis, IMP => GDP,GTP (M00050)
* Pyrimidine ribonucleotide biosynthesis, UMP => UDP/UTP,CDP/CTP (M00052)
* Deoxyribonucleotide biosynthesis, ADP/GDP/CDP/UDP => dATP/dGTP/dCTP/dUTP (M00053)
* Pyrimidine deoxyribonucleotide biosynthesis, UDP => dTTP (M00938)
* Guanine ribonucleotide degradation, GMP => Urate (M00959)
* Adenine ribonucleotide degradation, AMP => Urate (M00958)
